ROS detoxification in Escherichia coli PA31
Subsystem of AGORA2 Escherichia coli PA31, a genome-scale metabolic model of Escherichia coli PA31, version 2.01. It holds 3 reactions and 8 genes.

reaction | equation | compartment | EC | gene rule | PMID
SPODM: Superoxide Dismutase | 2 H+ + 2 superoxide → Hydrogen peroxide + O2 | cytosol | 1.15.1.1 | ECPA31_RS02500 or ECPA31_RS14600 or (ECPA31_RS14645 or ECPA31_RS19205) | -
THIORDXi: hydrogen peroxide reductase (thioredoxin) | Hydrogen peroxide + Reduced thioredoxin → 2 H2O + Oxidized thioredoxin | cytosol | 1.11.1.7 | ECPA31_RS03130 | -
r0010: Hydrogen-Peroxide:Hydrogen-Peroxide Oxidoreductase Ec:1.11.1.6 | 2 Hydrogen peroxide → 2 H2O + O2 | cytosol | 1.11.1.6 | ECPA31_RS18660 or ECPA31_RS14225 or ECPA31_RS02300 | -